NAD metabolism in Bifidobacterium longum longum JDM301
Subsystem of AGORA2 Bifidobacterium longum longum JDM301, a genome-scale metabolic model of Bifidobacterium longum longum JDM301, version 2.01. It holds 16 reactions and 16 genes.

1. L-aspartate oxidase, EC 1.4.3.16
   L-aspartate + H2O + O2 -> Hydrogen peroxide + Ammonium + Oxaloacetate  (cytosol)
   Genes: 759350.9.peg.1263
   MetaNetX MNXR81763

2. L-aspartate oxidase, EC 1.4.3.16
   L-aspartate + O2 -> Hydrogen peroxide + H+ + Iminoaspartate  (cytosol)
   Genes: 759350.3.1203.peg
   MetaNetX MNXR81767

3. quinolinate synthase, EC 4.1.99.-
   Dihydroxyacetone phosphate + Iminoaspartate -> 2 H2O + phosphate + quinolinate(2-)  (cytosol)
   Genes: 759350.3.1204.peg
   MetaNetX MNXR84092

4. Nicotinate-Nucleotide Diphosphorylase (Carboxylating), EC 2.4.2.19
   2 H+ + 5-Phospho-alpha-D-ribose 1-diphosphate + quinolinate(2-) -> CO2 + Nicotinate D-ribonucleotide + Diphosphate  (cytosol)
   Genes: 759350.3.1202.peg
   Rhea 12736; KEGG R03348; MetaNetX MNXR101980

5. Nicotinate-Nucleotide Adenylyltransferase, EC 2.7.7.1, 2.7.7.18
   ATP + H+ + Nicotinate D-ribonucleotide -> Deamino-NAD+ + Diphosphate  (cytosol)
   Genes: 759350.3.673.peg
   Rhea 22863; KEGG R03005; MetaNetX MNXR101978

6. NAD synthase (nh3), EC 6.3.1.5, 6.3.5.1
   ATP + Deamino-NAD+ + Ammonium -> AMP + H+ + NAD+ + Diphosphate  (cytosol)
   Genes: 759350.3.773.peg
   Rhea 21191; KEGG R00189; MetaNetX MNXR101897

7. NAD Synthase (Glutamine-Hydrolysing), EC 6.3.5.1
   ATP + Deamino-NAD+ + L-glutamine + H2O -> AMP + L-glutamate + H+ + NAD+ + Diphosphate  (cytosol)
   Genes: 759350.9.peg.799
   Rhea 24387; KEGG R00257; MetaNetX MNXR97678

8. Nicotinate-nucleotide dimethylbenzimidazole phosphoribosyltransferase, EC 2.4.2.21
   5,6-Dimethylbenzimidazole + Nicotinate D-ribonucleotide -> N1-(5-Phospho-alpha-D-ribosyl)-5,6-dimethylbenzimidazole + H+ + Nicotinate  (cytosol)
   MetaNetX MNXR3837

9. NAPRTase, EC 2.4.2.11
   H+ + Nicotinate + 5-Phospho-alpha-D-ribose 1-diphosphate -> Nicotinate D-ribonucleotide + Diphosphate  (cytosol)
   Genes: 759350.9.peg.398
   MetaNetX MNXR101910

10. Nicotinate D-Ribonucleotide Phosphohydrolase, EC 3.1.3.-, 3.1.3.5
   H2O + Nicotinate D-ribonucleotide -> Nicotinate D-ribonucleoside + phosphate  (cytosol)
   Genes: 759350.9.peg.1494 or 759350.9.peg.1505
   Rhea 30938; KEGG R03346; MetaNetX MNXR102027

11. L-aspartate oxidase, EC 1.4.3.16
   L-aspartate + FMN -> Reduced FMN + H+ + Iminoaspartate  (cytosol)
   Genes: 759350.9.peg.1203

12. NAD Kinase, EC 2.7.1.23
   ATP + NAD+ -> ADP + H+ + NADP+  (cytosol)
   Genes: 759350.9.peg.683
   Rhea 18632; KEGG R00104; MetaNetX MNXR101882

13. NAD kinase (dTTP), EC 2.7.1.23
   dTTP + NAD+ -> dTDP + H+ + NADP+  (cytosol)
   Genes: 759350.9.peg.683
   MetaNetX MNXR94325

14. nicotinamidase, EC 3.5.1.19
   H2O + Nicotinamide -> Nicotinate + Ammonium  (cytosol)
   Genes: 759350.9.peg.873
   MetaNetX MNXR83458

15. NAD(P) transhydrogenase (B-specific), EC 1.6.1.1
   NAD+ + NADPH <-> NADH + NADP+  (cytosol)
   Genes: (759350.9.peg.920 or 759350.9.peg.919) or 759350.9.peg.921
   MetaNetX MNXR3771

16. NAD(P) transhydrogenase, EC 1.6.1.1
   2 H+ [extracellular space] + NADH [cytosol] + NADP+ [cytosol] -> 2 H+ [cytosol] + NAD+ [cytosol] + NADPH [cytosol]
   Genes: 759350.9.peg.921 and (759350.9.peg.920 or 759350.9.peg.919)
   MetaNetX MNXR5035

Genes: 759350.9.peg.1263, 759350.3.1203.peg, 759350.9.peg.1203, 759350.9.peg.683, 759350.3.773.peg, 759350.9.peg.799, 759350.9.peg.398, 759350.9.peg.873, 759350.3.673.peg, 759350.3.1202.peg, 759350.9.peg.1494, 759350.9.peg.1505, 759350.3.1204.peg, 759350.9.peg.920, 759350.9.peg.919, 759350.9.peg.921